One subsystem of 262 (emmaatlls/git_repository_emma), a genome-scale metabolic model of an organism or community that the file does not name: 99 reactions and 76 genes.
The model file names no subsystems; reactions are grouped by the subsystem or pathway that their identifiers have in BiGG, VMH, KEGG or MetaCyc, so a group may be only a fragment of its pathway.

- 3 CMP + H2O => Cytidine + Phosphate in the periplasm. 3'-nucleotidase (CMP) (periplasm) (EC 3.1.3.6), encoded by HEJEAJ_02082.
- 3 AMP + H2O => Adenosine + Phosphate in the periplasm. 3'-nucleotidase (AMP) (periplasm) (EC 3.1.3.6), encoded by HEJEAJ_02082.
- AMP + ATP <=> 2 ADP in the cytosol. Adenylate kinase (EC 2.7.4.3), encoded by HEJEAJ_02731.
- AMP + GTP <=> ADP + GDP in the cytosol. Adentylate kinase (GTP) (EC 2.7.4.10, 2.7.4.4), encoded by HEJEAJ_02731.
- ATP => CAMP + Diphosphate in the cytosol. Adenylate cyclase (EC 4.6.1.1), encoded by HEJEAJ_01876.
- CAMP + H2O => AMP + H+ in the cytosol. 3',5'-cyclic-nucleotide phosphodiesterase (EC 3.1.4.17, 3.1.4.53), encoded by HEJEAJ_00951 or HEJEAJ_01664.
- ADPribose + H2O => AMP + 2 H+ + Alpha-D-Ribose 5-phosphate in the cytosol. ADPribose diphosphatase (EC 3.6.1.13), encoded by HEJEAJ_02361 or HEJEAJ_02418.
- AMP + H2O => Adenine + Alpha-D-Ribose 5-phosphate in the cytosol. AMP nucleosidase (EC 3.2.2.4), encoded by HEJEAJ_03595.
- Adenine + H2O + H+ => Hypoxanthine + Ammonium in the cytosol. Adenine deaminase (EC 3.5.4.2), encoded by HEJEAJ_01747.
- H2O + Hypoxanthine + Nicotinamide adenine dinucleotide => H+ + Nicotinamide adenine dinucleotide - reduced + Xanthine in the cytosol. Hypoxanthine dehydrogenase (EC 1.17.1.4), encoded by HEJEAJ_02829 or HEJEAJ_02922 or (HEJEAJ_02923 and HEJEAJ_02924).
- H2O + Nicotinamide adenine dinucleotide + Xanthine => H+ + Nicotinamide adenine dinucleotide - reduced + Urate in the cytosol. Xanthine dehydrogenase (EC 1.17.1.4), encoded by HEJEAJ_02829 or HEJEAJ_02922 or (HEJEAJ_02923 and HEJEAJ_02924).
- 5-Phospho-alpha-D-ribose 1-diphosphate + Xanthine => Diphosphate + Xanthosine 5'-phosphate in the cytosol. Xanthine phosphoribosyltransferase (EC 2.4.2.22, 2.4.2.8), encoded by HEJEAJ_01044.
- H2O + Xanthosine 5'-phosphate => Phosphate + Xanthosine in the cytosol. 5'-nucleotidase (XMP) (EC 3.1.3.5), encoded by HEJEAJ_02082.
- H2O + Xanthosine => D-Ribose + Xanthine in the cytosol. Xanthosine hydrolase (EC 3.2.2.1), encoded by HEJEAJ_02675.
- Hypoxanthine + 5-Phospho-alpha-D-ribose 1-diphosphate => IMP + Diphosphate in the cytosol. Hypoxanthine phosphoribosyltransferase (Hypoxanthine) (EC 2.4.2.8), encoded by HEJEAJ_01044.
- H2O + IMP => Inosine + Phosphate in the cytosol. 5'-nucleotidase (IMP) (EC 3.1.3.5, 3.1.3.99), encoded by HEJEAJ_01330 or HEJEAJ_02082.
- H2O + Inosine => Hypoxanthine + D-Ribose in the cytosol. Inosine hydrolase (EC 3.2.2.1, 3.2.2.2, 3.2.2.8), encoded by HEJEAJ_02675.
- Deoxyinosine + Phosphate <=> 2-Deoxy-D-ribose 1-phosphate + Hypoxanthine in the cytosol. Purine-nucleoside phosphorylase (Deoxyinosine) (EC 2.4.2.1, 2.4.2.4), no gene assigned.
- Deoxyuridine + Phosphate <=> 2-Deoxy-D-ribose 1-phosphate + Uracil in the cytosol. Deoxyuridine phosphorylase (EC 2.4.2.1, 2.4.2.2, 2.4.2.3, 2.4.2.4), no gene assigned.
- Phosphate + Thymidine <=> 2-Deoxy-D-ribose 1-phosphate + Thymine in the cytosol. Thymidine phosphorylase (EC 2.4.2.2, 2.4.2.4), no gene assigned.
- 5-Phospho-alpha-D-ribose 1-diphosphate + Uracil => Diphosphate + UMP in the cytosol. Uracil phosphoribosyltransferase (EC 2.4.2.9), encoded by HEJEAJ_00702.
- H2O + UMP => Phosphate + Uridine in the cytosol. 5'-nucleotidase (UMP) (EC 3.1.3.5), encoded by HEJEAJ_02082.
- ATP + UMP <=> ADP + UDP in the cytosol. UMP kinase (EC 2.7.4.14, 2.7.4.22, 2.7.4.4), encoded by HEJEAJ_00781 or HEJEAJ_01544.
- Adenine + 5-Phospho-alpha-D-ribose 1-diphosphate => AMP + Diphosphate in the cytosol. Adenine phosphoribosyltransferase (EC 2.4.2.7, 2.4.2.8), encoded by HEJEAJ_02774.
- 2 ATP + H+ => P1,P4-Bis(5'-adenosyl) tetraphosphate + Diphosphate in the cytosol. Ap4A synthetase (EC 2.7.7), encoded by HEJEAJ_01389.
- P1,P4-Bis(5'-adenosyl) tetraphosphate + H2O => 2 ADP + 2 H+ in the cytosol. Ap4A hydrolase (EC 3.6.1.41), encoded by HEJEAJ_02392.
- ATP + H2O + H+ => ITP + Ammonium in the cytosol. ATP amine hydrolysis (spontaneous) (EC 3.5.4.17, 3.5.4.18), spontaneous (no gene).
- AMP + ITP <=> ADP + IDP in the cytosol. Adentylate kinase (ITP), encoded by HEJEAJ_02731.
- H2O + ITP => H+ + IDP + Phosphate in the cytosol. Nucleoside-triphosphatase (ITP) (EC 3.6.1.5), encoded by HEJEAJ_03603.
- H2O + ITP => H+ + IMP + Diphosphate in the cytosol. Nucleoside triphosphate pyrophosphorylase (itp) (EC 3.6.1.-, 3.6.1.8, 3.6.1.9), encoded by HEJEAJ_02688.
- Cytosine + H2O + H+ => Ammonium + Uracil in the cytosol. Cytosine deaminase (EC 3.5.4.1), encoded by HEJEAJ_00152 or HEJEAJ_01513.
- ATP + CMP <=> ADP + CDP in the cytosol. Cytidylate kinase (CMP) (EC 2.7.4.14, 2.7.4.25), encoded by HEJEAJ_01544.
- ATP + CDP <=> ADP + CTP in the cytosol. Nucleoside-diphosphate kinase (ATP:CDP) (EC 2.7.4.6), encoded by HEJEAJ_01531.
- CTP + H2O => CDP + H+ + Phosphate in the cytosol. Nucleoside-triphosphatase (CTP) (EC 3.6.1.15, 3.6.1.5), encoded by HEJEAJ_02686 or HEJEAJ_03603.
- CDP + H+ + Phosphoenolpyruvate => CTP + Pyruvate in the cytosol. Pyruvate kinase(4) (EC 2.7.1.40), encoded by HEJEAJ_02644.
- CTP + H2O => CMP + H+ + Diphosphate in the cytosol. Nucleoside triphosphate pyrophosphorylase (ctp) (EC 3.6.1.65, 3.6.1.8, 3.6.1.9), encoded by HEJEAJ_02416 or HEJEAJ_02571.
- CTP + Reduced thioredoxin => DCTP + H2O + Oxidized thioredoxin in the cytosol. Ribonucleoside triphosphate reductase  CTP (EC 1.17.4.2), encoded by HEJEAJ_02330.
- DCTP + H2O + H+ => DUTP + Ammonium in the cytosol. DCTP deaminase (EC 3.5.4.13), encoded by HEJEAJ_01941.
- DUTP + H2O => DUMP + H+ + Diphosphate in the cytosol. DUTP diphosphatase (EC 3.6.1.-, 3.6.1.23, 3.6.1.9), encoded by HEJEAJ_03662.
- DUMP + H2O => Deoxyuridine + Phosphate in the cytosol. 5'-nucleotidase (dUMP) (EC 3.1.3.5, 3.1.3.89), encoded by HEJEAJ_02082.
- ATP + Deoxyuridine => ADP + DUMP + H+ in the cytosol. Deoxyuridine kinase (ATP:Deoxyuridine) (EC 2.7.1.145, 2.7.1.21), encoded by HEJEAJ_03196.
- DUMP + 5,10-Methylenetetrahydrofolate => 7,8-Dihydrofolate + DTMP in the cytosol. Thymidylate synthase (EC 2.1.1.45), encoded by HEJEAJ_02395.
- ATP + DTMP <=> ADP + DTDP in the cytosol. DTMP kinase (EC 2.7.4.12, 2.7.4.13, 2.7.4.9), encoded by HEJEAJ_01013.
- ATP + DTDP <=> ADP + DTTP in the cytosol. Nucleoside-diphosphate kinase (ATP:dTDP) (EC 2.7.4.6), encoded by HEJEAJ_01531.
- DTTP + H2O => DTMP + H+ + Diphosphate in the cytosol. Nucleoside triphosphate pyrophosphorylase (dttp) (EC 3.6.1.19, 3.6.1.9), encoded by HEJEAJ_00501 or HEJEAJ_00752 or HEJEAJ_02416.
- DTMP + H2O => Phosphate + Thymidine in the cytosol. 5'-nucleotidase (dTMP) (EC 3.1.3.35, 3.1.3.5, 3.1.3.89), encoded by HEJEAJ_02082.
- ATP + Thymidine => ADP + DTMP + H+ in the cytosol. Thymidine kinase (ATP:thymidine) (EC 2.7.1.145, 2.7.1.21), encoded by HEJEAJ_03196.
- DTDP + H+ + Phosphoenolpyruvate => DTTP + Pyruvate in the cytosol. RE2954, encoded by HEJEAJ_02644.
- ATP + DUMP <=> ADP + DUDP in the cytosol. Uridylate kinase (dUMP) (EC 2.7.4.13, 2.7.4.4, 2.7.4.9), encoded by HEJEAJ_00781 or HEJEAJ_01013.
- ATP + DUDP <=> ADP + DUTP in the cytosol. Nucleoside-diphosphate kinase (ATP:dUDP) (EC 2.7.4.6), encoded by HEJEAJ_01531.
- ATP + DCDP <=> ADP + DCTP in the cytosol. Nucleoside-diphosphate kinase (ATP:dCDP) (EC 2.7.4.6), encoded by HEJEAJ_01531.
- DCTP + H2O => DCMP + H+ + Diphosphate in the cytosol. Nucleoside triphosphate pyrophosphorylase (dctp) (EC 3.6.1.12, 3.6.1.65, 3.6.1.9), encoded by HEJEAJ_00501 or HEJEAJ_02416 or HEJEAJ_02571.
- ATP + DCMP <=> ADP + DCDP in the cytosol. Cytidylate kinase (dCMP) (EC 2.7.4.13, 2.7.4.14, 2.7.4.25), encoded by HEJEAJ_01544.
- DCMP + H2O => Deoxycytidine + Phosphate in the cytosol. 5'-nucleotidase (dCMP) (EC 3.1.3.5, 3.1.3.89), encoded by HEJEAJ_02082.
- CDP + Reduced thioredoxin => DCDP + H2O + Oxidized thioredoxin in the cytosol. Ribonucleoside-diphosphate reductase (CDP) (EC 1.17.4.1), encoded by HEJEAJ_02810 or HEJEAJ_03120 or HEJEAJ_03405 or (HEJEAJ_03404 and HEJEAJ_03405) or (HEJEAJ_00737 and HEJEAJ_03404 and HEJEAJ_03405) or (HEJEAJ_01249 and HEJEAJ_03404 and HEJEAJ_03405) or (HEJEAJ_01743 and HEJEAJ_03404 and HEJEAJ_03405) or (HEJEAJ_02330 and HEJEAJ_03404 and HEJEAJ_03405) or (HEJEAJ_03120 and HEJEAJ_03404 and HEJEAJ_03405).
- CDP + Glutaredoxin (reduced) => DCDP + Glutaredoxin (oxidized) + H2O in the cytosol. Ribonucleoside-diphosphate reductase (CDP) (glutaredoxin), encoded by HEJEAJ_00650 or (HEJEAJ_03404 and HEJEAJ_03405).
- 2 GTP => Cyclic diguanosine monophosphate + 2 Diphosphate in the cytosol. Diguanylate cyclase, encoded by HEJEAJ_00132 or HEJEAJ_00159 or HEJEAJ_00190 or HEJEAJ_00718 or HEJEAJ_00730 or HEJEAJ_00784 or HEJEAJ_00907 or HEJEAJ_01072 or HEJEAJ_01253 or HEJEAJ_01254 or HEJEAJ_01386 or HEJEAJ_01704 or HEJEAJ_02699 or HEJEAJ_03592.
- GTP + H2O + H+ => Ammonium + XTP in the cytosol. GTP amine hydrolysis (spontaneous), spontaneous (no gene).
- H2O + XTP => H+ + Diphosphate + Xanthosine 5'-phosphate in the cytosol. Nucleoside triphosphate pyrophosphorylase (xtp) (EC 3.6.1.-, 3.6.1.66), encoded by HEJEAJ_02688.
- GTP => 3',5'-Cyclic GMP + Diphosphate in the cytosol. Guanylate cyclase (EC 4.6.1.1, 4.6.1.2), encoded by HEJEAJ_00190 or HEJEAJ_00730 or HEJEAJ_01057 or HEJEAJ_01119 or HEJEAJ_02128.
- 3',5'-Cyclic GMP + H2O => GMP + H+ in the cytosol. 3',5'-cyclic-nucleotide phosphodiesterase (EC 3.1.4.17, 3.1.4.35), encoded by HEJEAJ_01664 or HEJEAJ_02130 or HEJEAJ_02139.
- ATP + GMP <=> ADP + GDP in the cytosol. Guanylate kinase (GMP:ATP) (EC 2.7.4.8), encoded by HEJEAJ_02684.
- GMP + H2O => Guanosine + Phosphate in the cytosol. 5'-nucleotidase (GMP) (EC 3.1.3.5), encoded by HEJEAJ_02082.
- Guanine + 5-Phospho-alpha-D-ribose 1-diphosphate => GMP + Diphosphate in the cytosol. Guanine phosphoribosyltransferase (EC 2.4.2.22, 2.4.2.7, 2.4.2.8), encoded by HEJEAJ_01044 or HEJEAJ_02774.
- 5-Phosphoguanylyl(3->5)guanosine + H2O => 2 GMP + H+ in the cytosol. Linear diguanylate phosphodiesterase, no gene assigned.
- GDP + H2O => GMP + H+ + Phosphate in the cytosol. Nucleoside diphosphatase  GDP (EC 3.6.1.42, 3.6.1.5, 3.6.1.6), encoded by HEJEAJ_01405.
- ATP + GDP <=> ADP + GTP in the cytosol. Nucleoside-diphosphate kinase (ATP:GDP) (EC 2.7.4.6), encoded by HEJEAJ_01531.
- ATP + UDP <=> ADP + UTP in the cytosol. Nucleoside-diphosphate kinase (ATP:UDP) (EC 2.7.4.6), encoded by HEJEAJ_01531.
- H2O + UTP => H+ + Diphosphate + UMP in the cytosol. Nucleoside triphosphate pyrophosphorylase (utp) (EC 3.6.1.8, 3.6.1.9), encoded by HEJEAJ_00752 or HEJEAJ_02416.
- Reduced thioredoxin + UTP => DUTP + H2O + Oxidized thioredoxin in the cytosol. Ribonucleoside triphosphate reductase  UTP (EC 1.17.4.2), encoded by HEJEAJ_02330.
- ATP + H+ + Nicotinate D-ribonucleotide <=> Deamino-NAD+ + Diphosphate in the cytosol. Nicotinate-nucleotide adenylyltransferase (EC 2.7.7.1, 2.7.7.18), encoded by HEJEAJ_00746 or HEJEAJ_01877.
- CMP + H2O => Cytidine + Phosphate in the cytosol. 5'-nucleotidase (CMP) (EC 3.1.3.5, 3.1.3.91), encoded by HEJEAJ_02082.
- AMP + H2O => Adenosine + Phosphate in the cytosol. 5'-nucleotidase (AMP) (EC 3.1.3.5), encoded by HEJEAJ_01330 or HEJEAJ_02082.
- Adenosine + H2O + H+ => Inosine + Ammonium in the cytosol. Adenosine deaminase (EC 3.5.4.4), encoded by HEJEAJ_01513.
- Adenosine + ATP => ADP + AMP + H+ in the cytosol. Adenosine kinase (EC 2.7.1.20, 2.7.1.74), encoded by HEJEAJ_00160 or HEJEAJ_02731.
- GTP + H2O => GDP + H+ + Phosphate in the cytosol. Nucleoside-triphosphatase (GTP) (EC 3.6.1.15, 3.6.1.5, 3.6.5.1, 3.6.5.2, 3.6.5.3, 3.6.5.4, 3.6.5.5, 3.6.5.6), encoded by HEJEAJ_01888 or HEJEAJ_02069 or HEJEAJ_02298 or HEJEAJ_03603 or (HEJEAJ_00599 and HEJEAJ_02298 and HEJEAJ_02310).
- GTP + H2O => GMP + H+ + Diphosphate in the cytosol. Nucleoside triphosphate pyrophosphorylase (gtp) (EC 3.6.1.-, 3.6.1.8, 3.6.1.9), encoded by HEJEAJ_02416.
- ATP + H2O => AMP + H+ + Diphosphate in the cytosol. Nucleoside triphosphate pyrophosphorylase (atp) (EC 3.6.1.8, 3.6.1.9), encoded by HEJEAJ_02416.
- H+ + Phosphoenolpyruvate + UDP => Pyruvate + UTP in the cytosol. Pyruvate kinase(2) (EC 2.7.1.40), encoded by HEJEAJ_02644.
- GDP + H+ + Phosphoenolpyruvate => GTP + Pyruvate in the cytosol. Pyruvate kinase(3) (EC 2.7.1.40), encoded by HEJEAJ_02644.
- ADP + Reduced thioredoxin => DADP + H2O + Oxidized thioredoxin in the cytosol. Ribonucleoside-diphosphate reductase (ADP) (EC 1.17.4.1), encoded by HEJEAJ_02810 or HEJEAJ_03120 or HEJEAJ_03405 or (HEJEAJ_03404 and HEJEAJ_03405) or (HEJEAJ_00737 and HEJEAJ_03404 and HEJEAJ_03405) or (HEJEAJ_01249 and HEJEAJ_03404 and HEJEAJ_03405) or (HEJEAJ_01743 and HEJEAJ_03404 and HEJEAJ_03405) or (HEJEAJ_02330 and HEJEAJ_03404 and HEJEAJ_03405) or (HEJEAJ_03120 and HEJEAJ_03404 and HEJEAJ_03405).
- ATP + DAMP <=> ADP + DADP in the cytosol. Deoxyadenylate kinase (EC 2.7.4.11, 2.7.4.13, 2.7.4.3), encoded by HEJEAJ_02731.
- ATP + DADP <=> ADP + DATP in the cytosol. Nucleoside-diphosphate kinase (ATP:dADP) (EC 2.7.4.6), encoded by HEJEAJ_01531.
- DATP + H2O + H+ => DITP(4-) + Ammonium in the cytosol. DATP amine hydrolysis (spontaneous), spontaneous (no gene).
- DITP(4-) + H2O => DIMP C10H12N4O7P + H+ + Diphosphate in the cytosol. Nucleoside triphosphate pyrophosphorylase (ditp) (EC 3.6.1.-, 3.6.1.66), encoded by HEJEAJ_02688.
- DIMP C10H12N4O7P + H2O => Deoxyinosine + Phosphate in the cytosol. 5'-nucleotidase (dIMP), encoded by HEJEAJ_02082.
- DATP + H2O => DAMP + H+ + Diphosphate in the cytosol. Nucleoside triphosphate pyrophosphorylase (datp) (EC 3.6.1.19, 3.6.1.9), encoded by HEJEAJ_00501 or HEJEAJ_02416.
- DAMP + H2O => Deoxyadenosine + Phosphate in the cytosol. 5'-nucleotidase (dAMP) (EC 3.1.3.5, 3.1.3.89), encoded by HEJEAJ_02082.
- ADP + Glutaredoxin (reduced) => DADP + Glutaredoxin (oxidized) + H2O in the cytosol. Ribonucleoside-diphosphate reductase (ADP) (glutaredoxin), encoded by HEJEAJ_00650 or (HEJEAJ_03404 and HEJEAJ_03405).
- GDP + Reduced thioredoxin => DGDP + H2O + Oxidized thioredoxin in the cytosol. Ribonucleoside-diphosphate reductase (GDP) (EC 1.17.4.1), encoded by HEJEAJ_02810 or HEJEAJ_03120 or HEJEAJ_03405 or (HEJEAJ_03404 and HEJEAJ_03405) or (HEJEAJ_00737 and HEJEAJ_03404 and HEJEAJ_03405) or (HEJEAJ_01249 and HEJEAJ_03404 and HEJEAJ_03405) or (HEJEAJ_01743 and HEJEAJ_03404 and HEJEAJ_03405) or (HEJEAJ_02330 and HEJEAJ_03404 and HEJEAJ_03405) or (HEJEAJ_03120 and HEJEAJ_03404 and HEJEAJ_03405).
- ATP + DGMP <=> ADP + DGDP in the cytosol. Deoxyguanylate kinase (dGMP:ATP) (EC 2.7.4.12, 2.7.4.13, 2.7.4.8), encoded by HEJEAJ_02684.
- ATP + DGDP <=> ADP + DGTP in the cytosol. Nucleoside-diphosphate kinase (ATP:dGDP) (EC 2.7.4.6), encoded by HEJEAJ_01531.
- DGTP + H2O => DGMP + H+ + Diphosphate in the cytosol. Nucleoside triphosphate pyrophosphorylase (dgtp) (EC 3.6.1.-, 3.6.1.19, 3.6.1.9), encoded by HEJEAJ_02416.
- DGMP + H2O => Deoxyguanosine + Phosphate in the cytosol. 5'-nucleotidase (dGMP) (EC 3.1.3.5, 3.1.3.89), encoded by HEJEAJ_02082.
- GDP + Glutaredoxin (reduced) => DGDP + Glutaredoxin (oxidized) + H2O in the cytosol. Ribonucleoside-diphosphate reductase (GDP) (glutaredoxin), encoded by HEJEAJ_00650 or (HEJEAJ_03404 and HEJEAJ_03405).
- Reduced thioredoxin + UDP => DUDP + H2O + Oxidized thioredoxin in the cytosol. Ribonucleoside-diphosphate reductase (UDP) (EC 1.17.4.1), encoded by HEJEAJ_02810 or HEJEAJ_03120 or (HEJEAJ_03404 and HEJEAJ_03405) or (HEJEAJ_00737 and HEJEAJ_03404 and HEJEAJ_03405) or (HEJEAJ_01249 and HEJEAJ_03404 and HEJEAJ_03405) or (HEJEAJ_01743 and HEJEAJ_03404 and HEJEAJ_03405) or (HEJEAJ_02330 and HEJEAJ_03404 and HEJEAJ_03405) or (HEJEAJ_03120 and HEJEAJ_03404 and HEJEAJ_03405).
- Glutaredoxin (reduced) + UDP => DUDP + Glutaredoxin (oxidized) + H2O in the cytosol. Ribonucleoside-diphosphate reductase (UDP) (glutaredoxin), encoded by HEJEAJ_00650 or (HEJEAJ_03404 and HEJEAJ_03405).
- ATP + Reduced thioredoxin => DATP + H2O + Oxidized thioredoxin in the cytosol. Ribonucleoside triphosphate reductase  ATP (EC 1.17.4.2), encoded by HEJEAJ_02330.
- GTP + Reduced thioredoxin => DGTP + H2O + Oxidized thioredoxin in the cytosol. Ribonucleoside triphosphate reductase  GTP (EC 1.17.4.2), encoded by HEJEAJ_02330.

Genes: HEJEAJ_02082, HEJEAJ_01513, HEJEAJ_01747, HEJEAJ_02731, HEJEAJ_01876, HEJEAJ_00160, HEJEAJ_02361, HEJEAJ_02418, HEJEAJ_02774, HEJEAJ_03595, HEJEAJ_02392, HEJEAJ_01389, HEJEAJ_00152, HEJEAJ_01544, HEJEAJ_01941, HEJEAJ_02684, HEJEAJ_00132, HEJEAJ_00159, HEJEAJ_00190, HEJEAJ_00718, HEJEAJ_00730, HEJEAJ_00784, HEJEAJ_00907, HEJEAJ_01072, HEJEAJ_01253, HEJEAJ_01254, HEJEAJ_01386, HEJEAJ_01704, HEJEAJ_02699, HEJEAJ_03592, HEJEAJ_01013, HEJEAJ_03196, HEJEAJ_03662, HEJEAJ_01057, HEJEAJ_01119, HEJEAJ_02128, HEJEAJ_01044, HEJEAJ_02829, HEJEAJ_02922, HEJEAJ_02923, HEJEAJ_02924, HEJEAJ_02675, HEJEAJ_01405, HEJEAJ_01531, HEJEAJ_00746, HEJEAJ_01877, HEJEAJ_01330, HEJEAJ_03603, HEJEAJ_01888, HEJEAJ_02069, HEJEAJ_02298, HEJEAJ_00599, HEJEAJ_02310, HEJEAJ_02686, HEJEAJ_02416, HEJEAJ_02688, HEJEAJ_00501, HEJEAJ_02571, HEJEAJ_00752, HEJEAJ_00951, HEJEAJ_01664, HEJEAJ_02130, HEJEAJ_02139, HEJEAJ_02644, HEJEAJ_02810, HEJEAJ_03120, HEJEAJ_03405, HEJEAJ_03404, HEJEAJ_00737, HEJEAJ_01249, HEJEAJ_01743, HEJEAJ_02330, HEJEAJ_00650, HEJEAJ_02395, HEJEAJ_00781, HEJEAJ_00702

Subsystem: Nucleotide Salvage Pathway